Pathway: D-Amino acid metabolism - Chlamydia trachomatis RC-F/69
KEGG pathway ctcf00470
Organism: Chlamydia trachomatis RC-F/69 (Prokaryotes > Bacteria > Chlamydiota > Chlamydia)
Genes are placed on KEGG's reference pathway by orthology. The organism may not use every step.
Class: Metabolism > Metabolism of other amino acids

Reactions
- D-Alanine => D-Alanyl-D-alanine. ATP + 2 D-Alanine <=> ADP + Orthophosphate + D-Alanyl-D-alanine (R01150, EC 6.3.2.4). Catalysed by D-alanine-D-alanine ligase: CTRC69_04070.
- D-Glutamate => UDP-N-acetylmuramoyl-L-alanyl-D-glutamate. ATP + UDP-N-acetylmuramoyl-L-alanine + D-Glutamate <=> ADP + Orthophosphate + UDP-N-acetylmuramoyl-L-alanyl-D-glutamate (R02783, EC 6.3.2.9). Catalysed by UDP-N-acetylmuramoylalanine--D-glutamate ligase: murD (CTRC69_04050).
- LL-2,6-Diaminoheptanedioate <=> meso-2,6-Diaminoheptanedioate (R02735, EC 5.1.1.7). Catalysed by diaminopimelate epimerase: dapF (CTRC69_02265).
